One subsystem of AGORA 1.03 Megamonas hypermegale ART12/1, a genome-scale metabolic model of Megamonas hypermegale ART12/1: 3 reactions and 6 genes.

- 4-hydroxybenzoate + all-trans-Octaprenyl diphosphate => 3-Octaprenyl-4-hydroxybenzoate + Diphosphate in the cytosol. Hydroxybenzoate octaprenyltransferase (EC 2.5.1.39), encoded by 657316.3.peg.1682.
- 3-Octaprenyl-4-hydroxybenzoate + H+ => 2-Octaprenylphenol + CO2 in the cytosol. Octaprenyl-hydroxybenzoate decarboxylase (EC 4.1.1.98), encoded by 657316.3.peg.1506 or (657316.3.peg.1680 and 657316.3.peg.1681).
- 2-Octaprenylphenol + H+ + NADPH + O2 => 2-Octaprenyl-6-hydroxyphenol + H2O + NADP+ in the cytosol. R04987, encoded by 657316.3.peg.1850 and 657316.3.peg.1851.

Genes: 657316.3.peg.1682, 657316.3.peg.1850, 657316.3.peg.1851, 657316.3.peg.1506, 657316.3.peg.1680, 657316.3.peg.1681

Subsystem: Ubiquinone and other terpenoid-quinone biosynthesis